Cardiolipin Biosynthesis CL(16:0/16:1(9Z)/20:4(5Z,8Z,11Z,14Z)/18:2(9Z,11Z)) (SMP0223732)

Organism: Homo sapiens
Category: Metabolic

Description
Cardiolipin (CL) is an important component of the inner mitochondrial membrane where it constitutes about 20% of the total lipid composition. It is essential for the optimal function of numerous enzymes that are involved in mitochondrial energy metabolism (Wikipedia). Cardiolipin biosynthesis occurs mainly in the mitochondria, but there also exists an alternative synthesis route for CDP-diacylglycerol that takes place in the endoplasmic reticulum. This second route may supplement this pathway. All membrane-localized enzymes are coloured dark green in the image. First, dihydroxyacetone phosphate (or glycerone phosphate) from glycolysis is used by the cytosolic enzyme glycerol-3-phosphate dehydrogenase [NAD(+)] to synthesize sn-glycerol 3-phosphate. Second, the mitochondrial outer membrane enzyme glycerol-3-phosphate acyltransferase esterifies an acyl-group to the sn-1 position of sn-glycerol 3-phosphate to form 1-acyl-sn-glycerol 3-phosphate (lysophosphatidic acid or LPA). Third, the enzyme 1-acyl-sn-glycerol-3-phosphate acyltransferase converts LPA into phosphatidic acid (PA or 1,2-diacyl-sn-glycerol 3-phosphate) by esterifying an acyl-group to the sn-2 position of the glycerol backbone. PA is then transferred to the inner mitochondrial membrane to continue cardiolipin synthesis. Fourth, magnesium-dependent phosphatidate cytidylyltransferase catalyzes the conversion of PA into CDP-diacylglycerol. Fifth, CDP-diacylglycerol--glycerol-3-phosphate 3-phosphatidyltransferase synthesizes phosphatidylglycerophosphate (PGP). Sixth, phosphatidylglycerophosphatase and protein-tyrosine phosphatase dephosphorylates PGP to form phosphatidylglycerol (PG). Last, cardiolipin synthase catalyzes the synthesis of cardiolipin by transferring a phosphatidyl group from a second CDP-diacylglycerol to PG. It requires a divalent metal cation cofactor.

Proteins
Glycerol-3-phosphate dehydrogenase [NAD(+)], cytoplasmic (GPD1, P21695); 1-Acyl-sn-glycerol-3-phosphate acyltransferase epsilon (AGPAT5, Q9NUQ2); Phosphatidate cytidylyltransferase 2 (CDS2, O95674); CDP-diacylglycerol--glycerol-3-phosphate 3-phosphatidyltransferase, mitochondrial (PGS1, Q32NB8); Phosphatidylglycerophosphatase and protein-tyrosine phosphatase 1 (PTPMT1, Q8WUK0); Cardiolipin synthase (CRLS1, Q9UJA2); Glycerol-3-phosphate acyltransferase

Genes in the diagram
GPAM

Metabolites
CDP-DG(14:0/14:0); CDP-DG(16:0/14:0); Coenzyme A; Cytidine monophosphate; Cytidine triphosphate; Dihydroxyacetone phosphate; Glycerol 3-phosphate; Hydrogen Ion; LysoPA(16:0/0:0); NAD; NADH; Oleoyl-CoA; PA(16:0/14:0); PG(16:0/16:0); PGP(16:0/14:0); Phosphate; Pyrophosphate; Tetradecanoyl-CoA ; Water

Reactions among these elements
1. Dihydroxyacetone phosphate + NADH => Glycerol 3-phosphate + NAD; catalysed by Glycerol-3-phosphate dehydrogenase [NAD(+)], cytoplasmic (GPD1)

References
PMID 16678169, PMID 21173190, PMID 22409430, PMID 18238778, PMID 16460752, PMID 24549054, PMID 7772607, PMID 14702039, PMID 17974005